blankName (QuantitativeBiology/ai-hackathon-humangem): Beta oxidation of poly-unsaturated fatty acids (mitochondrial)
Organism: Homo sapiens
22 reactions and 8 genes.

1. MAR01174, EC 2.3.1.16, 1.1.1.211
   3-oxo-10(R)-hydroxy-octadeca-(6E,8E,12Z)-trienoate + CoA → 8(R)-hydroxy-hexadeca-(4E,6E,10Z)-trienoate + acetyl-CoA  (mitochondria)
   Genes: HADHA and HADHB and ACAA2
   Evidence: PMID 11356170

2. MAR01175, EC 1.3.3.6
   8(R)-hydroxy-hexadeca-(4E,6E,10Z)-trienoate + O2 → 8(R)-hydroxy-hexadeca-(2E,4E,6E,10Z)-tetraenoate + H2O2  (mitochondria)
   Genes: ACOX3 or ACOX1
   Evidence: PMID 11356170

3. MAR01176, EC 1.3.1.34
   8(R)-hydroxy-hexadeca-(2E,4E,6E,10Z)-tetraenoate + H+ + NADPH → 8(R)-hydroxy-hexadeca-(2E,6E,10Z)-trienoate + NADP+  (mitochondria)
   Genes: DECR1
   Evidence: PMID 11356170

4. MAR01177, EC 4.2.1.17
   8(R)-hydroxy-hexadeca-(2E,6E,10Z)-trienoate + H2O → 3(S),8(R)-dihydroxy-(6E,10Z)-hexadecadienoate  (mitochondria)
   Genes: HADHA
   Evidence: PMID 11356170

5. MAR01178, EC 1.1.1.35, 1.1.1.211
   3(S),8(R)-dihydroxy-(6E,10Z)-hexadecadienoate + NAD+ → 3-oxo-8(R)-hydroxy-hexadeca-(6E,10Z)-dienoate + H+ + NADH  (mitochondria)
   Genes: HSD17B10 and HADHA and HADH
   Evidence: PMID 11356170

6. MAR01179, EC 2.3.1.16, 1.1.1.211
   3-oxo-8(R)-hydroxy-hexadeca-(6E,10Z)-dienoate + CoA → 6(R)-hydroxy-tetradeca-(4E,8Z)-dienoate + acetyl-CoA  (mitochondria)
   Genes: HADHA and HADHB and ACAA2
   Evidence: PMID 11356170

7. MAR01180, EC 1.3.3.6
   6(R)-hydroxy-tetradeca-(4E,8Z)-dienoate + O2 → 6(R)-hydroxy-tetradeca-(2E,4E,8Z)-trienoate + H2O2  (mitochondria)
   Genes: ACOX3 or ACOX1
   Evidence: PMID 11356170

8. MAR01181, EC 1.3.1.34
   6(R)-hydroxy-tetradeca-(2E,4E,8Z)-trienoate + H+ + NADPH ⇌ 6(R)-hydroxy-tetradeca-(2E,8Z)-dienoate + NADP+  (mitochondria)
   Genes: DECR1
   Evidence: PMID 11356170

9. MAR01182, EC 4.2.1.17
   6(R)-hydroxy-tetradeca-(2E,8Z)-dienoate + H2O → 3(S),6(R)-dihydroxy-tetradec-(8Z)-enoate  (mitochondria)
   Genes: HADHA
   Evidence: PMID 11356170

10. MAR01183, EC 1.1.1.35, 1.1.1.211
   3(S),6(R)-dihydroxy-tetradec-(8Z)-enoate + NAD+ → 3-oxo-6(R)-hydroxy-tetradec-8-cis-enoate + H+ + NADH  (mitochondria)
   Genes: HSD17B10 and HADHA and HADH
   Evidence: PMID 11356170

11. MAR01184, EC 2.3.1.16, 1.1.1.211
   3-oxo-6(R)-hydroxy-tetradec-8-cis-enoate + CoA → 4(R)-hydroxy-dodec-(6Z)-enoate + acetyl-CoA  (mitochondria)
   Genes: HADHA and HADHB and ACAA2
   Evidence: PMID 11356170

12. MAR01221, EC 2.3.1.16, 1.1.1.211
   3-oxo-8(S)-hydroxy-hexadeca-(6E,10Z)-dienoate + CoA ⇌ 6(S)-hydroxy-tetradeca-(4E,8Z)-dienoate + acetyl-CoA  (mitochondria)
   Genes: HADHA and HADHB and ACAA2
   Evidence: PMID 11356170

13. MAR01223, EC 1.3.3.6
   6(S)-hydroxy-tetradeca-(4E,8Z)-dienoate + O2 → 6(S)-hydroxy-tetradeca-(2E,4E,8Z)-trienoate + H2O2  (mitochondria)
   Genes: ACOX3 or ACOX1
   Evidence: PMID 11356170

14. MAR01222, EC 1.3.1.34
   6(S)-hydroxy-tetradeca-(2E,4E,8Z)-trienoate + H+ + NADPH ⇌ 6(S)-hydroxy-tetradeca-(2E,8Z)-dienoate + NADP+  (mitochondria)
   Genes: DECR1
   Evidence: PMID 11356170

15. MAR01224, EC 4.2.1.17
   6(S)-hydroxy-tetradeca-(2E,8Z)-dienoate + H2O → 3(S),6(S)-dihydroxy-tetradec-(8Z)-enoate  (mitochondria)
   Genes: HADHA
   Evidence: PMID 11356170

16. MAR01225, EC 1.1.1.35, 1.1.1.211
   3(S),6(S)-dihydroxy-tetradec-(8Z)-enoate + NAD+ → 3-oxo-6(S)-hydroxy-tetradec-(8Z)-enoate + H+ + NADH  (mitochondria)
   Genes: HSD17B10 and HADHA and HADH
   Evidence: PMID 11356170

17. MAR01226, EC 2.3.1.16, 1.1.1.211
   3-oxo-6(S)-hydroxy-tetradec-(8Z)-enoate + CoA → 4(S)-hydroxy-dodec-(6Z)-enoate + acetyl-CoA  (mitochondria)
   Genes: HADHA and HADHB and ACAA2
   Evidence: PMID 11356170

18. MAR01216, EC 2.3.1.16, 1.1.1.211
   3-oxo-10(S)-hydroxy-octadeca-(6E,8E,12Z)-trienoate + CoA → 8(S)-hydroxy-hexadeca-(4E,6E,10Z)-trienoate + acetyl-CoA  (mitochondria)
   Genes: HADHA and HADHB and ACAA2
   Evidence: PMID 11356170

19. MAR01217, EC 1.3.3.6
   8(S)-hydroxy-hexadeca-(4E,6E,10Z)-trienoate + O2 → 8(S)-hydroxy-hexadeca-(2E,4E,6E,10Z)-tetraenoate + H2O2  (mitochondria)
   Genes: ACOX3 or ACOX1
   Evidence: PMID 11356170

20. MAR01218, EC 1.3.1.34
   8(S)-hydroxy-hexadeca-(2E,4E,6E,10Z)-tetraenoate + H+ + NADPH → 8(S)-hydroxy-hexadeca-(2E,6E,10Z)-trienoate + NADP+  (mitochondria)
   Genes: DECR1
   Evidence: PMID 11356170

21. MAR01219, EC 4.2.1.17
   3(S),8(S)-dihydroxy-(6E,10Z)-hexadecadienoate ⇌ 8(S)-hydroxy-hexadeca-(2E,6E,10Z)-trienoate + H2O  (mitochondria)
   Genes: HADHA
   Evidence: PMID 11356170

22. MAR01220, EC 1.1.1.35, 1.1.1.211
   3(S),8(S)-dihydroxy-(6E,10Z)-hexadecadienoate + NAD+ ⇌ 3-oxo-8(S)-hydroxy-hexadeca-(6E,10Z)-dienoate + H+ + NADH  (mitochondria)
   Genes: HSD17B10 and HADHA and HADH
   Evidence: PMID 11356170